One subsystem of Automatically generated model for Zebrafish-Full-dko - Zebrafish-Full-dko (SimonLammmm/ad-pd-retinoid), a genome-scale metabolic model of an organism or community that the file does not name: 57 reactions.
The model file names no subsystems; reactions are grouped by the subsystem or pathway that their identifiers have in BiGG, VMH, KEGG or MetaCyc, so a group may be only a fragment of its pathway.

- ATP => Diphosphate + CAMP in the cytoplasm. ATP diphosphate-lyase (cyclizing; 3',5'-cyclic-AMP-forming) [plasma membrane] (EC 4.6.1.1), no gene assigned.
- H2O + CAMP => AMP + H+ in the cytoplasm. adenosine 3',5'-phosphate 5'-nucleotidohydrolase [cytosol] (EC 3.1.4.17), no gene assigned.
- ATP + AMP <=> 2 ADP in the cytoplasm. ATP:AMP phosphotransferase [cytosol] (EC 2.7.4.3), no gene assigned.
- ATP + UDP <=> ADP + UTP in the cytoplasm. ATP:UDP phosphotransferase [cytosol] (EC 2.7.4.6), no gene assigned.
- H2O + AMP => Phosphate + Adenosine in the cytoplasm. Adenosine 5'-monophosphate phosphohydrolase [cytosol] (EC 3.1.3.5), no gene assigned.
- ATP + Adenosine => ADP + AMP + H+ in the cytoplasm. ATP:adenosine 5'-phosphotransferase [cytosol] (EC 2.7.1.20), no gene assigned.
- Phosphate + Adenosine <=> Adenine + Alpha-D-Ribose 1-phosphate in the cytoplasm. Adenosine:phosphate alpha-D-ribosyltransferase [cytosol] (EC 2.4.2.1), no gene assigned.
- Phosphate + Deoxyadenosine <=> Adenine + 2-Deoxy-D-ribose 1-phosphate in the cytoplasm. Deoxyadenosine:orthophosphate ribosyltransferase [cytosol] (EC 2.4.2.1), no gene assigned.
- Phosphate + Deoxyguanosine <=> Guanine + 2-Deoxy-D-ribose 1-phosphate in the cytoplasm. Deoxyguanosine:orthophosphate ribosyltransferase [cytosol] (EC 2.4.2.1), no gene assigned.
- Phosphate + Deoxyuridine <=> Uracil + 2-Deoxy-D-ribose 1-phosphate in the cytoplasm. deoxyuridine:orthophosphate 2-deoxy-D-ribosyltransferase; [cytosol] (EC 2.4.2.1), no gene assigned.
- Diphosphate + UMP <=> Uracil + 5-Phospho-alpha-D-ribose 1-diphosphate in the cytoplasm. UMP:diphosphate phospho-alpha-D-ribosyltransferase [cytosol] (EC 2.4.2.9), no gene assigned.
- Phosphate + Uridine <=> Uracil + Alpha-D-Ribose 1-phosphate in the cytoplasm. Uridine:phosphate alpha-D-ribosyltransferase [cytosol] (EC 2.4.2.3), no gene assigned.
- Phosphate + Guanosine <=> Guanine + Alpha-D-Ribose 1-phosphate in the cytoplasm. guanosine:phosphate alpha-D-ribosyltransferase [cytosol] (EC 2.4.2.1), no gene assigned.
- H2O + Guanine => Ammonia + Xanthine in the cytoplasm. Guanine aminohydrolase [cytosol] (EC 3.5.4.3), no gene assigned.
- Phosphate + Xanthosine <=> Xanthine + Alpha-D-Ribose 1-phosphate in the cytoplasm. Xanthosine:orthophosphate ribosyltransferase [cytosol] (EC 2.4.2.1), no gene assigned.
- Diphosphate + AMP => 5-Phospho-alpha-D-ribose 1-diphosphate + Adenine in the cytoplasm. AMP:diphosphate phospho-D-ribosyltransferase [cytosol] (EC 2.4.2.7, 2.4.2.8), no gene assigned.
- ATP + GDP <=> ADP + GTP in the cytoplasm. ATP:GDP phosphotransferase [cytosol] (EC 2.7.4.6), no gene assigned.
- Pyruvate + GTP + H+ => GDP + Phosphoenolpyruvate in the cytoplasm. GTP:pyruvate 2-O-phosphotransferase [cytosol] (EC 2.7.1.40), no gene assigned.
- GTP => Diphosphate + 3',5'-Cyclic GMP in the cytoplasm. GTP diphosphate-lyase (cyclizing; 3',5'-cyclic-GMP-forming) [plasma membrane] (EC 4.6.1.2, 4.6.1.1), no gene assigned.
- H2O + 3',5'-Cyclic GMP => GMP in the cytoplasm. Guanosine 3',5'-cyclic phosphate 5'-nucleotidohydrolase [cytosol] (EC 3.1.4.17, 3.1.4.35), no gene assigned.
- ATP + GMP <=> ADP + GDP in the cytoplasm. ATP:GMP phosphotransferase [cytosol] (EC 2.7.4.8), no gene assigned.
- H2O + GMP => Phosphate + Guanosine in the cytoplasm. Guanosine 5'-monophosphate phosphohydrolase [cytosol] (EC 3.1.3.5), no gene assigned.
- Diphosphate + GMP => 5-Phospho-alpha-D-ribose 1-diphosphate + Guanine in the cytoplasm. GMP:diphosphate 5-phospho-alpha-D-ribosyltransferase [cytosol] (EC 2.4.2.7, 2.4.2.8), no gene assigned.
- H2O + CMP => Phosphate + Cytidine in the cytoplasm. Cytidine-5'-monophosphate phosphohydrolase [cytosol] (EC 3.1.3.5), no gene assigned.
- ATP + Cytidine => ADP + CMP in the cytoplasm. ATP:cytidine 5'-phosphotransferase [cytosol] (EC 2.7.1.48), no gene assigned.
- H2O + Cytidine => Ammonia + Uridine in the cytoplasm. Cytidine aminohydrolase [cytosol] (EC 3.5.4.5), no gene assigned.
- ATP + Uridine => ADP + UMP in the cytoplasm. ATP:uridine 5'-phosphotransferase [cytosol] (EC 2.7.1.48), no gene assigned.
- ATP + UMP <=> ADP + UDP in the cytoplasm. ATP:UMP phosphotransferase [cytosol] (EC 2.7.4.14), no gene assigned.
- H2O + UMP => Phosphate + Uridine in the cytoplasm. Uridine 5'-monophosphate phosphohydrolase [cytosol] (EC 3.1.3.5), no gene assigned.
- GTP + Uridine => GDP + UMP in the cytoplasm. GTP:uridine 5'-phosphotransferase [cytosol] (EC 2.7.1.48), no gene assigned.
- ATP + CMP <=> ADP + CDP in the cytoplasm. ATP:CMP phosphotransferase [cytosol] (EC 2.7.4.14), no gene assigned.
- ATP + CDP <=> ADP + CTP in the cytoplasm. ATP:CDP phosphotransferase [cytosol] (EC 2.7.4.6), no gene assigned.
- CDP + Reduced thioredoxin => H2O + Oxidized thioredoxin + DCDP in the cytoplasm. 2'-Deoxycytidine diphosphate:oxidized-thioredoxin 2'-oxidoreductase [cytosol] (EC 1.17.4.1), no gene assigned.
- ATP + DCDP <=> ADP + DCTP in the cytoplasm. ATP:dCDP phosphotransferase [cytosol] (EC 2.7.4.6), no gene assigned.
- H2O + ADPribose => AMP + Ribose 5-phosphate in the cytoplasm. ADP-ribose ribophosphohydrolase [cytosol] (EC 3.6.1.13), no gene assigned.
- ATP + DAMP <=> ADP + DADP in the cytoplasm. ATP:dAMP phosphotransferase [cytosol] (EC 2.7.4.3), no gene assigned.
- ATP + DADP <=> ADP + DATP in the cytoplasm. ATP:dADP phosphotransferase [cytosol] (EC 2.7.4.6), no gene assigned.
- H2O + DGMP => Phosphate + Deoxyguanosine in the cytoplasm. 2'-Deoxyguanosine 5'-monophosphate phosphohydrolase [cytosol] (EC 3.1.3.5), no gene assigned.
- ADP + Reduced thioredoxin => H2O + DADP + Oxidized thioredoxin in the cytoplasm. 2'-Deoxyadenosine 5'-diphosphate:oxidized-thioredoxin 2'-oxidoreductase [cytosol] (EC 1.17.4.1), no gene assigned.
- UDP + Reduced thioredoxin => H2O + Oxidized thioredoxin + DUDP in the cytoplasm. 2'-Deoxyuridine 5'-diphosphate:oxidized-thioredoxin 2'-oxidoreductase [cytosol] (EC 1.17.4.1), no gene assigned.
- ATP + DUDP <=> ADP + DUTP in the cytoplasm. ATP:dUDP phosphotransferase [cytosol] (EC 2.7.4.6), no gene assigned.
- H2O + DUTP => Diphosphate + DUMP in the cytoplasm. dUTP nucleotidohydrolase [cytosol] (EC 3.6.1.23, 3.6.1.19), no gene assigned.
- 5,10-Methylenetetrahydrofolate + DUMP => DTMP + 7,8-Dihydrofolate in the cytoplasm. 5,10-Methylenetetrahydrofolate:dUMP C-methyltransferase [cytosol] (EC 2.1.1.45), no gene assigned.
- H2O + DTMP => Phosphate + Thymidine in the cytoplasm. Thymidylate 5'-phosphohydrolase [cytosol] (EC 3.1.3.5), no gene assigned.
- ATP + Thymidine => ADP + DTMP in the cytoplasm. ATP:thymidine 5'-phosphotransferase [cytosol] (EC 2.7.1.21), no gene assigned.
- ATP + DTMP => ADP + DTDP in the cytoplasm. ATP:dTMP phosphotransferase [cytosol] (EC 2.7.4.9), no gene assigned.
- ATP + DTDP <=> ADP + DTTP in the cytoplasm. ATP:dTDP phosphotransferase [cytosol] (EC 2.7.4.6), no gene assigned.
- UDP + Reduced thioredoxin => H2O + Oxidized thioredoxin + DUDP in the nucleoplasm. 2'-Deoxyuridine 5'-diphosphate:oxidized-thioredoxin 2'-oxidoreductase [nucleus] (EC 1.17.4.1), no gene assigned.
- GDP + Reduced thioredoxin => H2O + Oxidized thioredoxin + DGDP in the cytoplasm. 2'-Deoxyguanosine 5'-diphosphate:oxidized-thioredoxin 2'-oxidoreductase [cytosol] (EC 1.17.4.1), no gene assigned.
- ATP + DGDP <=> ADP + DGTP in the cytoplasm. ATP:dGDP phosphotransferase [cytosol] (EC 2.7.4.6), no gene assigned.
- ATP + DGMP <=> ADP + DGDP in the cytoplasm. ATP:dGMP phosphotransferase [cytosol] (EC 2.7.4.8), no gene assigned.
- GDP + Reduced thioredoxin => H2O + Oxidized thioredoxin + DGDP in the nucleoplasm. 2'-Deoxyguanosine 5'-diphosphate:oxidized-thioredoxin 2'-oxidoreductase [nucleus] (EC 1.17.4.1), no gene assigned.
- CDP + Reduced thioredoxin => H2O + Oxidized thioredoxin + DCDP in the nucleoplasm. 2'-Deoxycytidine diphosphate:oxidized-thioredoxin 2'-oxidoreductase [nucleus] (EC 1.17.4.1), no gene assigned.
- H2O + DAMP => Phosphate + Deoxyadenosine in the cytoplasm. 2'-Deoxyadenosine 5'-monophosphate phosphohydrolase [cytosol] (EC 3.1.3.5), no gene assigned.
- ATP + Deoxyuridine => ADP + DUMP in the cytoplasm. ATP:deoxyuridine 5'-phosphotransferase [cytosol] (EC 2.7.1.21), no gene assigned.
- H2O + Xanthosine 5'-phosphate => Phosphate + Xanthosine in the cytoplasm. Xanthosine 5'-phosphate phosphohydrolase [cytosol] (EC 3.1.3.5), no gene assigned.
- AMP + GTP <=> ADP + GDP in the cytoplasm. N-Formyl-L-aspartate amidohydrolase [plasma membrane] (EC 2.7.4.10, 2.7.4.4), no gene assigned.

Subsystem: Nucleotide Salvage Pathway